Pathway: Phenylalanine metabolism - Halomicrobium sp. ZPS1
KEGG pathway hazp00360
Organism: Halomicrobium sp. ZPS1 (Prokaryotes > Archaea > Methanobacteriota > Halomicrobium)
Projected from a reference pathway through KEGG orthologs, so not all of it need apply to this organism.
Only part of this genome's gene assignments is listed here.
Class: Metabolism > Amino acid metabolism

Reactions:
* Phenylpyruvate <=> L-Phenylalanine. L-Phenylalanine + 2-Oxoglutarate <=> Phenylpyruvate + L-Glutamate (R00694, EC 2.6.1.1). Catalysed by aspartate aminotransferase: GBQ70_01390.
* L-Phenylalanine => 2-Phenylacetamide. L-Phenylalanine + Oxygen <=> 2-Phenylacetamide + CO2 (R00698, EC 1.11.1.21). Catalysed by catalase-peroxidase: katG (GBQ70_06880).
